One subsystem of Tepidimicrobiaceae_MAG_07_testmultiplegenomes (TheMEMOLab/SalmonMicrobialGenomeAtlas_SMGA), a genome-scale metabolic model of an organism or community that the file does not name: 3 reactions and 3 genes.
The model file names no subsystems; reactions are grouped by the subsystem or pathway that their identifiers have in BiGG, VMH, KEGG or MetaCyc, so a group may be only a fragment of its pathway.

1. glutamate racemase, EC 5.1.1.3
   L-Glutamate ⇌ D-Glutamate  (cytosol)
   Genes: Tepidimicrobiaceae_MAG_07__testmultiplegenomes.RAST.CDS.3331

2. UDP N acetylmuramoyl L alanine D glutamate ligaseADP forming, EC 6.3.2.9
   ATP + D-Glutamate + UDP-N-acetylmuramoyl-L-alanine → H+ + ADP + Phosphate + UDP-N-acetylmuramoyl-L-alanyl-D-glutamate  (cytosol)
   Genes: Tepidimicrobiaceae_MAG_07__testmultiplegenomes.RAST.CDS.2571

3. UDP N acetylmuramate L alanine ligase ADP forming, EC 6.3.2.8
   ATP + L-Alanine + UDP-N-acetylmuramate → H+ + ADP + Phosphate + UDP-N-acetylmuramoyl-L-alanine  (cytosol)
   Genes: Tepidimicrobiaceae_MAG_07__testmultiplegenomes.RAST.CDS.3732

Genes: Tepidimicrobiaceae_MAG_07__testmultiplegenomes.RAST.CDS.3331, Tepidimicrobiaceae_MAG_07__testmultiplegenomes.RAST.CDS.2571, Tepidimicrobiaceae_MAG_07__testmultiplegenomes.RAST.CDS.3732

Subsystem: D-Glutamine and D-glutamate metabolism